A KEGG organism pathway
Organism: Cronobacter malonaticus LMG 23826 (Prokaryotes > Bacteria > Enterobacteria > Cronobacter)
Derived from the reference map by orthology, which does not show that the pathway is active here.

[Reactions]
- 2-Hydroxymuconate <=> gamma-Oxalocrotonate (R03966, EC 5.3.2.6). Catalysed by 4-oxalocrotonate tautomerase: AFK66_009865.
- Acetaldehyde => Acetyl-CoA. Acetaldehyde + CoA + NAD+ <=> Acetyl-CoA + NADH + H+ (R00228, EC 1.2.1.10). Catalysed by acetaldehyde dehydrogenase / alcohol dehydrogenase: AFK66_008350.
- 2-Hydroxy-5-methyl-cis,cis-muconate <=> 2-Oxo-5-methyl-cis-muconate (R05389, EC 5.3.2.6). Catalysed by 4-oxalocrotonate tautomerase: AFK66_009865.
- 2-Carboxy-2,5-dihydro-5-oxofuran-2-acetate => 2-Oxo-2,3-dihydrofuran-5-acetate. 2-Carboxy-2,5-dihydro-5-oxofuran-2-acetate <=> 2-Oxo-2,3-dihydrofuran-5-acetate + CO2 (R03470, EC 4.1.1.44). Catalysed by 4-carboxymuconolactone decarboxylase: AFK66_004525.
- Phenol => 4-Hydroxybenzoate. 4-Hydroxybenzoate <=> Phenol + CO2 (R01238, EC 4.1.1.61). Catalysed by vanillate/4-hydroxybenzoate decarboxylase subunit C: AFK66_003905; flavin prenyltransferase: AFK66_005930; vanillate/4-hydroxybenzoate decarboxylase subunit D: AFK66_003910.
- 1-Hydroxymethylnaphthalene => 1-Naphthaldehyde. 1-Hydroxymethylnaphthalene + NAD+ <=> 1-Naphthaldehyde + NADH + H+ (R06917, EC 1.1.1.1). Catalysed by S-(hydroxymethyl)glutathione dehydrogenase / alcohol dehydrogenase: AFK66_008980; acetaldehyde dehydrogenase / alcohol dehydrogenase: AFK66_008350; alcohol dehydrogenase, propanol-preferring: AFK66_008830; alcohol dehydrogenase: AFK66_019315.
- (2-Naphthyl)methanol => 2-Naphthaldehyde. (2-Naphthyl)methanol + NAD+ <=> 2-Naphthaldehyde + NADH + H+ (R06927, EC 1.1.1.1). Catalysed by S-(hydroxymethyl)glutathione dehydrogenase / alcohol dehydrogenase: AFK66_008980; acetaldehyde dehydrogenase / alcohol dehydrogenase: AFK66_008350; alcohol dehydrogenase, propanol-preferring: AFK66_008830; alcohol dehydrogenase: AFK66_019315.

This pathway is Degradation of aromatic compounds - Cronobacter malonaticus LMG 23826.
KEGG pathway cmj01220
Class: Pathway map
